Gut microbiome atlas model msp_0076: Sulfur metabolism
Organism: Blautia wexlerae (metagenomic species pangenome msp_0076)
6 reactions.
The model file names no subsystems; reactions are grouped by the subsystem or pathway that their identifiers have in BiGG, VMH, KEGG or MetaCyc, so a group may be only a fragment of its pathway.

1. 3'-Phospho-5'-adenylyl sulfate 3'(2')-phosphohydrolase, EC 3.1.3.7
   H2O + 3-phosphoadenylylsulfate → Phosphate + H+ + APS  (cytosol)

2. AMP,sulfite:(FAD) oxidoreductase, EC 1.8.99.2
   APS + FADH2 → FAD + AMP + Sulfite  (cytosol)

3. hydrogen-sulfide:NADP+ oxidoreductase, EC 1.8.1.2, 1.8.2.2
   3 NADPH + 4 H+ + Sulfite → 3 H2O + 3 NADP + H2S  (cytosol)

4. thiosulfate:cyanide sulfurtranserase, EC 2.8.1.1
   Sulfite + Thiocyanate → HCN + H2S2O3  (cytosol)

5. Hydrogen-sulfide:ferredoxin oxidoreductase, EC 1.8.7.1
   6 H+ + Sulfite + 6 Reducedferredoxin → 3 H2O + H2S + 6 Oxidizedferredoxin  (cytosol)

6. Sulfur:oxygen oxidoreductase, EC 1.13.11.18
   H2O + O2 + S → H+ + Sulfite  (cytosol)